Cardiolipin Biosynthesis CL(20:5(5Z,8Z,11Z,14Z,17Z)/18:0/22:5(4Z,7Z,10Z,13Z,16Z)/14:0) (SMP0695216)

Organism: Rattus norvegicus
Category: Metabolite Pathway / Metabolic
Propagated by homology from S

Summary
Cardiolipin (CL) is an important component of the inner mitochondrial membrane where it constitutes about 20% of the total lipid composition. It is essential for the optimal function of numerous enzymes that are involved in mitochondrial energy metabolism (Wikipedia). Cardiolipin biosynthesis occurs mainly in the mitochondria, but there also exists an alternative synthesis route for CDP-diacylglycerol that takes place in the endoplasmic reticulum. This second route may supplement this pathway. All membrane-localized enzymes are coloured dark green in the image. First, dihydroxyacetone phosphate (or glycerone phosphate) from glycolysis is used by the cytosolic enzyme glycerol-3-phosphate dehydrogenase [NAD(+)] to synthesize sn-glycerol 3-phosphate. Second, the mitochondrial outer membrane enzyme glycerol-3-phosphate acyltransferase esterifies an acyl-group to the sn-1 position of sn-glycerol 3-phosphate to form 1-acyl-sn-glycerol 3-phosphate (lysophosphatidic acid or LPA). Third, the enzyme 1-acyl-sn-glycerol-3-phosphate acyltransferase converts LPA into phosphatidic acid (PA or 1,2-diacyl-sn-glycerol 3-phosphate) by esterifying an acyl-group to the sn-2 position of the glycerol backbone. PA is then transferred to the inner mitochondrial membrane to continue cardiolipin synthesis. Fourth, magnesium-dependent phosphatidate cytidylyltransferase catalyzes the conversion of PA into CDP-diacylglycerol. Fifth, CDP-diacylglycerol--glycerol-3-phosphate 3-phosphatidyltransferase synthesizes phosphatidylglycerophosphate (PGP). Sixth, phosphatidylglycerophosphatase and protein-tyrosine phosphatase dephosphorylates PGP to form phosphatidylglycerol (PG). Last, cardiolipin synthase catalyzes the synthesis of cardiolipin by transferring a phosphatidyl group from a second CDP-diacylglycerol to PG. It requires a divalent metal cation cofactor.

References
PMID 15057822, PMID 22673903, PMID 15489334, PMID 15632090